Carnobacterium_maltaromaticum_A41_bc85__testmultiplegenomes.RAST.fbamodel (TheMEMOLab/SalmonMicrobialGenomeAtlas_SMGA): Glyoxylate and dicarboxylate metabolism
Organism: Carnobacterium maltaromaticum
4 reactions and 6 genes.
The model file names no subsystems; reactions are grouped by the subsystem or pathway that their identifiers have in BiGG, VMH, KEGG or MetaCyc, so a group may be only a fragment of its pathway.

- 2 H2O + O2 -> 2 H2O2 in the cytosol_0. hydrogen-peroxide:hydrogen-peroxide oxidoreductase (EC 1.11.1.21, 1.11.1.6), encoded by Carnobacterium_maltaromaticum_A41_bc85__testmultiplegenomes.RAST.CDS.3712 or Carnobacterium_maltaromaticum_A41_bc85__testmultiplegenomes.RAST.CDS.3711 or Carnobacterium_maltaromaticum_A41_bc85__testmultiplegenomes.RAST.CDS.3710.
- NAD + Glycerate <-> NADH + H+ + Tartronate semialdehyde in the cytosol_0. Glycerate NAD plus oxidoreductase (EC 1.1.1.60), encoded by Carnobacterium_maltaromaticum_A41_bc85__testmultiplegenomes.RAST.CDS.2722 or Carnobacterium_maltaromaticum_A41_bc85__testmultiplegenomes.RAST.CDS.2721.
- NADP + Glycerate <-> NADPH + H+ + Tartronate semialdehyde in the cytosol_0. Glycerate NADP plus oxidoreductase (EC 1.1.1.60), encoded by Carnobacterium_maltaromaticum_A41_bc85__testmultiplegenomes.RAST.CDS.2722 or Carnobacterium_maltaromaticum_A41_bc85__testmultiplegenomes.RAST.CDS.2721.
- H2O + 2-Phosphoglycolate -> Phosphate + Glycolate in the cytosol_0. 2-Phosphoglycolate phosphohydrolase (EC 3.1.3.18), encoded by Carnobacterium_maltaromaticum_A41_bc85__testmultiplegenomes.RAST.CDS.362.

Genes: Carnobacterium_maltaromaticum_A41_bc85__testmultiplegenomes.RAST.CDS.3712, Carnobacterium_maltaromaticum_A41_bc85__testmultiplegenomes.RAST.CDS.3711, Carnobacterium_maltaromaticum_A41_bc85__testmultiplegenomes.RAST.CDS.3710, Carnobacterium_maltaromaticum_A41_bc85__testmultiplegenomes.RAST.CDS.2722, Carnobacterium_maltaromaticum_A41_bc85__testmultiplegenomes.RAST.CDS.2721, Carnobacterium_maltaromaticum_A41_bc85__testmultiplegenomes.RAST.CDS.362